Tryptophan metabolism in Corynebacterium accolens
Subsystem of 38284.26 (emmamglass/ProbioticsAndWomensHealth), a genome-scale metabolic model of Corynebacterium accolens. It holds 6 reactions and 9 genes.
The model file names no subsystems; reactions are grouped by the subsystem or pathway that their identifiers have in BiGG, VMH, KEGG or MetaCyc, so a group may be only a fragment of its pathway.
The model names genes by KEGG entries, such as vei:Veis_0353. These are probably homologs, not this organism's own genes.

1. Indole Acetamide Hydrolase (rxn38702_c), EC 3.5.1.4
   Indole-3-acetamide + H2O => Indoleacetate + NH3  (cytosol)
   Genes: vei:Veis_0353 or lagg:B0E33_10030 or csx:CSING_12525

2. Indole-3-acetaldehyde:NAD+ oxidoreductase (rxn31901_c), EC 1.2.1.3
   Indoleacetaldehyde + H2O + NAD <=> NADH + 2 H+ + Indoleacetate  (cytosol)
   Genes: sld:T261_0279

3. 2-Aminomuconate Aminohydrolase (rxn02743_c), EC 3.5.99.5
   o-Aminomuconate + H2O => 4-Oxalocrotonate + NH3  (cytosol)
   Genes: sufl:FIL70_14010

4. Hydorogen-peroxide:hydrogen-peroxide oxidoreductase (rxn11962_c), EC 1.11.1.21, 1.11.1.6
   2 3-Hydroxyanthranilate + 4 O2 => 2 O2- + Cinnavalininate + 2 H2O2 + 2 H+  (cytosol)
   Genes: ccj:UL81_00875 or mfz:AOB57_009725 or rsa:RSal33209_0845

5. 5-Hydroxyindoleacetaldehyde:NAD+ oxidoreductase (rxn33432_c), EC 1.2.1.3
   5-Hydroxyindoleacetaldehyde + H2O + NAD <=> 5-Hydroxyindoleacetate + NADH + 2 H+  (cytosol)
   Genes: sld:T261_0279

6. 2-Oxoadipate Dehydrogenase Complex (rxn33618_c), EC 1.2.4.2, 1.8.1.4, 2.3.1.61
   NAD + CoA + 2-Oxoadipate <=> Glutaryl-CoA + NADH + CO2  (cytosol)
   Genes: cgl:NCgl1084

Genes: vei:Veis_0353, lagg:B0E33_10030, csx:CSING_12525, sufl:FIL70_14010, ccj:UL81_00875, mfz:AOB57_009725, rsa:RSal33209_0845, sld:T261_0279, cgl:NCgl1084